Threonine and Lysine Metabolism in an organism or community that the file does not name
Subsystem of SRR9222249.asm1 (Gibbons-Lab/2021_microbiome_course_data), a genome-scale metabolic model of an organism or community that the file does not name. It holds 17 reactions and 27 genes.
The model file names no subsystems; reactions are grouped by the subsystem or pathway that their identifiers have in BiGG, VMH, KEGG or MetaCyc, so a group may be only a fragment of its pathway.

- Aminoacetone + H+ + Nicotinamide adenine dinucleotide - reduced ⇌ 1-Aminopropan-2-ol + Nicotinamide adenine dinucleotide in the cytosol. Aminopropanol dehydrogenase reversible (EC 1.1.1.75, 2.3.1.37), no gene assigned. Rhea 16517, 16518; KEGG R03759; MetaNetX MNXR95894.
- L-Aspartate + ATP ⇌ 4-Phospho-L-aspartate + ADP in the cytosol. Aspartate kinase (EC 2.7.2.4), encoded by k141_22_123 or k141_66_114 or k141_74_214. Rhea 23776, 23777; KEGG R00480; MetaNetX MNXR96085.
- L-Aspartate 4-semialdehyde + Nicotinamide adenine dinucleotide phosphate + Phosphate ⇌ 4-Phospho-L-aspartate + H+ + Nicotinamide adenine dinucleotide phosphate - reduced in the cytosol. Aspartate-semialdehyde dehydrogenase (EC 1.2.1.11), encoded by k141_41_46. Rhea 24284, 24285; KEGG R02291; MetaNetX MNXR96039.
- L-Allo-threonine + Nicotinamide adenine dinucleotide phosphate ⇌ L-2-Amino-3-oxobutanoate + H+ + Nicotinamide adenine dinucleotide phosphate - reduced in the cytosol. L-allo-threonine dehydrogenase (EC 1.1.1.381), encoded by k141_36_138. Rhea 30055, 30056; KEGG R10851; MetaNetX MNXR96121.
- L-Homoserine + Nicotinamide adenine dinucleotide phosphate ⇌ L-Aspartate 4-semialdehyde + H+ + Nicotinamide adenine dinucleotide phosphate - reduced in the cytosol. Homoserine dehydrogenase (NADPH) (EC 1.1.1.3), encoded by k141_66_114. Rhea 15761, 15762; KEGG R01775; MetaNetX MNXR100734.
- L-Aspartate 4-semialdehyde + Pyruvate → 2,3-Dihydrodipicolinate + 2 H2O + H+ in the cytosol. Dihydrodipicolinate synthase, encoded by k141_98_492. Rhea 14845, 14846; MetaNetX MNXR125801.
- 2,3-Dihydrodipicolinate + H+ + Nicotinamide adenine dinucleotide phosphate - reduced → Nicotinamide adenine dinucleotide phosphate + 2,3,4,5-Tetrahydrodipicolinate in the cytosol. Dihydrodipicolinate reductase (NADPH) (EC 1.3.1.26), encoded by k141_51_10. MetaNetX MNXR134418.
- H2O + Succinyl-CoA + 2,3,4,5-Tetrahydrodipicolinate → Coenzyme A + N-Succinyl-2-L-amino-6-oxoheptanedioate in the cytosol. Tetrahydrodipicolinate succinylase (EC 2.3.1.117), encoded by k141_22_275 or k141_36_132 or k141_37_110. Rhea 17325, 17326; KEGG R04365; MetaNetX MNXR104806.
- 2-Oxoglutarate + N-Succinyl-LL-2,6-diaminoheptanedioate ⇌ L-Glutamate + N-Succinyl-2-L-amino-6-oxoheptanedioate in the cytosol. Succinyldiaminopimelate transaminase (EC 2.6.1.17), encoded by k141_17_43 or k141_17_44 or k141_22_229 or k141_63_141 or k141_66_41 or k141_67_53 or k141_71_20 or k141_96_191 or k141_98_100. Rhea 11960, 11961; KEGG R04475; MetaNetX MNXR104301.
- H2O + L-Threonine O-3-phosphate → Phosphate + L-Threonine in the periplasm. Phospho-L-threonine phosphatase (periplasmic) (EC 3.1.3), encoded by k141_41_94. Rhea 30579, 30580; MetaNetX MNXR103332.
- H2O + N-Succinyl-LL-2,6-diaminoheptanedioate → LL-2,6-Diaminoheptanedioate + Succinate in the cytosol. Succinyl-diaminopimelate desuccinylase (EC 3.5.1.18), encoded by k141_98_271. Rhea 22608, 22609; KEGG R02734; MetaNetX MNXR104300.
- LL-2,6-Diaminoheptanedioate ⇌ Meso-2,6-Diaminoheptanedioate in the cytosol. Diaminopimelate epimerase (EC 5.1.1.7), encoded by k141_66_40. Rhea 15393, 15394; KEGG R02735; MetaNetX MNXR97143.
- Meso-2,6-Diaminoheptanedioate + H+ → CO2 + L-Lysine in the cytosol. Diaminopimelate decarboxylase (EC 4.1.1.20), encoded by k141_22_122. Rhea 15101, 15102; KEGG R00451; MetaNetX MNXR97141.
- H+ + L-Lysine → 1,5-Diaminopentane + CO2 in the cytosol. Lysine decarboxylase (EC 4.1.1.18), encoded by k141_29_23. Rhea 22352, 22353; KEGG R00462; MetaNetX MNXR101256.
- L-Allo-threonine → Acetaldehyde + Glycine in the cytosol. L-allo-Threonine Aldolase, encoded by k141_61_146 or k141_98_95.
- H2O + O-Phospho-L-homoserine → Phosphate + L-Threonine in the cytosol. Threonine synthase (EC 4.2.3.1), encoded by k141_66_116. Rhea 10840, 10841; KEGG R01466; MetaNetX MNXR104846.
- L-Threonine → Acetaldehyde + Glycine in the cytosol. Threonine aldolase (EC 4.1.2.48, 4.1.2.5), encoded by k141_61_146 or k141_98_95. Rhea 19625, 19626; KEGG R00751; MetaNetX MNXR104833.

Genes: k141_41_46, k141_22_123, k141_66_114, k141_74_214, k141_36_138, k141_22_122, k141_66_40, k141_51_10, k141_98_492, k141_29_23, k141_41_94, k141_98_271, k141_17_43, k141_17_44, k141_22_229, k141_63_141, k141_66_41, k141_67_53, k141_71_20, k141_96_191, k141_98_100, k141_22_275, k141_36_132, k141_37_110, k141_61_146, k141_98_95, k141_66_116